Citrate cycle (TCA cycle) - Cyanobacterium endosymbiont of Epithemia turgida
KEGG pathway ceo00020
Organism: Cyanobacterium endosymbiont of Epithemia turgida (Prokaryotes > Bacteria > Cyanobacteriota > unclassified Cyanobacteria)
Genes are placed on KEGG's reference pathway by orthology. The organism may not use every step.
Class: Metabolism > Carbohydrate metabolism

Citrate cycle, first carbon oxidation, oxaloacetate => 2-oxoglutarate (module M00010, complete in this genome)
1) Oxaloacetate + Acetyl-CoA <=> Citrate. Citrate + CoA <=> Acetyl-CoA + H2O + Oxaloacetate (R00351, EC 2.3.3.1). Catalysed by citrate synthase: gltA (ETSB_0411).
2) Citrate <=> Isocitrate. Citrate <=> cis-Aconitate + H2O (R01325, EC 4.2.1.3). Catalysed by aconitate hydratase 2 / 2-methylisocitrate dehydratase: acnB (ETSB_0007). Then: Isocitrate <=> cis-Aconitate + H2O (R01900, EC 4.2.1.3). Catalysed by aconitate hydratase 2 / 2-methylisocitrate dehydratase: acnB. Alternatively: Citrate <=> Isocitrate (R01324, EC 4.2.1.3). Catalysed by aconitate hydratase 2 / 2-methylisocitrate dehydratase: acnB.
3) Isocitrate => 2-Oxoglutarate. Isocitrate + NADP+ <=> Oxalosuccinate + NADPH + H+ (R01899, EC 1.1.1.42). Catalysed by isocitrate dehydrogenase: icd (ETSB_1737). Then: Oxalosuccinate <=> 2-Oxoglutarate + CO2 (R00268, EC 1.1.1.42). Catalysed by isocitrate dehydrogenase: icd. Alternatively: Isocitrate + NADP+ <=> 2-Oxoglutarate + CO2 + NADPH + H+ (R00267, EC 1.1.1.42). Catalysed by isocitrate dehydrogenase: icd.

Pyruvate oxidation, pyruvate => acetyl-CoA (module M00307, complete in this genome)
1) Pyruvate + Thiamin diphosphate => 2-(alpha-Hydroxyethyl)thiamine diphosphate. Pyruvate + Thiamin diphosphate <=> 2-(alpha-Hydroxyethyl)thiamine diphosphate + CO2 (R00014, EC 1.2.4.1). Catalysed by pyruvate dehydrogenase E1 component subunit alpha: pdhA (ETSB_0487); pyruvate dehydrogenase E1 component subunit beta: pdhB (ETSB_1753).
2) 2-(alpha-Hydroxyethyl)thiamine diphosphate + Enzyme N6-(lipoyl)lysine <=> [Dihydrolipoyllysine-residue acetyltransferase] S-acetyldihydrolipoyllysine + Thiamin diphosphate (R03270, EC 1.2.4.1). Catalysed by pyruvate dehydrogenase E1 component subunit alpha: pdhA; pyruvate dehydrogenase E1 component subunit beta: pdhB.
3) [Dihydrolipoyllysine-residue acetyltransferase] S-acetyldihydrolipoyllysine <=> Acetyl-CoA + Enzyme N6-(dihydrolipoyl)lysine. Acetyl-CoA + Enzyme N6-(dihydrolipoyl)lysine <=> CoA + [Dihydrolipoyllysine-residue acetyltransferase] S-acetyldihydrolipoyllysine (R02569, EC 2.3.1.12). Catalysed by pyruvate dehydrogenase E2 component (dihydrolipoyllysine-residue acetyltransferase): pdhC (ETSB_0466).
* Alternative to steps 1-3: Pyruvate => Acetyl-CoA. Pyruvate + CoA + NAD+ <=> Acetyl-CoA + CO2 + NADH + H+ (R00209, EC 1.2.1.104). Catalysed by pyruvate dehydrogenase E1 component subunit alpha: pdhA; pyruvate dehydrogenase E1 component subunit beta: pdhB; dihydrolipoyl dehydrogenase: lpdA (ETSB_0415); pyruvate dehydrogenase E2 component (dihydrolipoyllysine-residue acetyltransferase): pdhC.
4) Enzyme N6-(dihydrolipoyl)lysine <=> Enzyme N6-(lipoyl)lysine. Enzyme N6-(dihydrolipoyl)lysine + NAD+ <=> Enzyme N6-(lipoyl)lysine + NADH + H+ (R07618, EC 1.8.1.4). Catalysed by dihydrolipoyl dehydrogenase: lpdA.

Citrate cycle (TCA cycle, Krebs cycle) (module M00009, partly present)
1) Acetyl-CoA + Oxaloacetate <=> Citrate. Reaction R00351 (gltA), as in step 1 of module M00010.
2) Citrate <=> Isocitrate. Reaction R01325 (acnB), as in step 2 of module M00010. Then: Reaction R01900 (acnB), as in step 2 of module M00010. Alternatively: Reaction R01324 (acnB), as in step 2 of module M00010.
3) Isocitrate => 2-Oxoglutarate. Reaction R01899 (icd), as in step 3 of module M00010. Then: Reaction R00268 (icd), as in step 3 of module M00010. Alternatively: Reaction R00267 (icd), as in step 3 of module M00010.
4) 2-Oxoglutarate + Enzyme N6-(lipoyl)lysine => [Dihydrolipoyllysine-residue succinyltransferase] S-succinyldihydrolipoyllysine. Reaction R00621 then R03316 or R01700. No gene is listed for this step.
5) [Dihydrolipoyllysine-residue succinyltransferase] S-succinyldihydrolipoyllysine <=> Succinyl-CoA + Enzyme N6-(dihydrolipoyl)lysine. Reaction R02570. No gene is listed for this step.
6) Enzyme N6-(dihydrolipoyl)lysine <=> Enzyme N6-(lipoyl)lysine. Reaction R07618 (lpdA), as in step 4 of module M00307.
7) Succinyl-CoA <=> Succinate. ATP + Succinate + CoA <=> ADP + Orthophosphate + Succinyl-CoA (R00405, EC 6.2.1.5). Catalysed by succinyl-CoA synthetase alpha subunit: sucD (ETSB_0366); succinyl-CoA synthetase beta subunit: sucC (ETSB_0367).
8) Succinate <=> Fumarate. Reaction R02164. No gene is listed for this step.
9) Fumarate <=> (S)-Malate. (S)-Malate <=> Fumarate + H2O (R01082, EC 4.2.1.2). Catalysed by fumarate hydratase, class II: fumC (ETSB_1211).
10) (S)-Malate => Oxaloacetate. Reaction R00342 or R00361. No gene is listed for this step.

Modules complete in this genome
* Citrate cycle, first carbon oxidation, oxaloacetate => 2-oxoglutarate (M00010)
* Pyruvate oxidation, pyruvate => acetyl-CoA (M00307)
